One subsystem of model_modified (SysBioChalmers/EnzymeConstrained_humanModels), a genome-scale metabolic model of Homo sapiens: 134 reactions and 115 genes.

1. HMR_1080, EC 3.3.2.6, 3.4.11.6
   H2O + leukotriene A4 → leukotriene B4  (cytosol)
   Genes: LTA4H or RNPEP
   Evidence: PMID 6490615, 2995393

2. HMR_1100, EC 1.1.1.184
   leukotriene B4 + NAD+ → 12-keto-LTB4 + H+ + NADH  (cytosol)
   Genes: DHRS4 or CBR3
   Evidence: PMID 9862787, 11368003, 9799565

3. HMR_1119, EC 2.5.1.18
   12-keto-LTB4 + GSH ⇌ 12-oxo-c-LTB3  (cytosol)
   Genes: MGST1 or GSTO2 or GSTP1 or MGST2 or GSTZ1 or GSTM1 or MGST3 or GSTO1 or GSTM4 or GSTA4 or GSTK1 or GSTM2
   Evidence: PMID 8244977

4. HMR_1123, EC 1.1.1.184
   10,11-dihydro-12R-hydroxy-LTC4 + NADP+ ⇌ 12-oxo-c-LTB3 + H+ + NADPH  (cytosol)
   Genes: DHRS4 or CBR3
   Evidence: PMID 8244977

5. Leukotriene-C4 Synthase, EC 4.4.1.20
   GSH + leukotriene A4 → leukotriene C4  (cytosol)
   Genes: LTC4S
   Evidence: PMID 8052639, 7937884

6. HMR_4796, EC 2.3.2.2
   H2O + leukotriene C4 → glutamate + LTD4  (cytosol)
   Genes: GGT1 or GGT7 or GGTLC3
   Evidence: PMID 1968061

7. Gamma-Glutamyltransferase, EC 2.3.2.2
   H+ + leukotriene C4 → 5-L-gamma-glutamyl + LTD4  (extracellular)
   Genes: GGT1 or GGT7
   Evidence: PMID 6122208

8. HMR_1088, EC 2.3.1.-
   CoA + H+ + N-acetyl-LTE4 ⇌ acetyl-CoA + leukotriene E4  (cytosol)
   Genes: ZDHHC6 or HHAT or NAT14 or SH3GLB1 or ZDHHC8 or NAA10 or PORCN or PLA2G15 or ZDHHC2 or YKT6 or NAT9 or NAA40 or LPCAT3 or NAA50 or NAA60 or LPGAT1 or MBOAT7 or NAT10 or ZDHHC4 or ESCO1 or MBOAT2 or LIPT1 or LPCAT1 or ZDHHC7 or ZDHHC5 or ZDHHC12 or ZDHHC3 or ZDHHC16 or ESCO2 or MBOAT1 or LCLAT1 or NAA20 or ZDHHC24 or ZDHHC14 or ZDHHC21 or LPCAT4 or ZDHHC13 or ZDHHC20 or ZDHHC23 or ZDHHC17 or ZDHHC9 or ZDHHC11 or ZDHHC18 or NAA80
   Evidence: PMID 9870464, 9755286, 10833489, 9526099

9. HMR_1091, EC 2.3.1.-
   CoA + H+ + N-acetyl-LTE4 ⇌ acetyl-CoA + leukotriene E4  (nucleus)
   Genes: ZDHHC6 or HHAT or NAT14 or SH3GLB1 or ZDHHC8 or NAA10 or PORCN or PLA2G15 or ZDHHC2 or YKT6 or NAT9 or NAA40 or LPCAT3 or NAA50 or NAA60 or LPGAT1 or MBOAT7 or NAT10 or ZDHHC4 or ESCO1 or MBOAT2 or LIPT1 or LPCAT1 or ZDHHC7 or ZDHHC5 or ZDHHC12 or ZDHHC3 or ZDHHC16 or ESCO2 or MBOAT1 or LCLAT1 or NAA20 or ZDHHC24 or ZDHHC14 or ZDHHC21 or LPCAT4 or ZDHHC13 or ZDHHC20 or ZDHHC23 or ZDHHC17 or ZDHHC9 or ZDHHC11 or ZDHHC18 or NAA80
   Evidence: PMID 9870464, 9755286, 10833489, 9526099

10. HMR_1098, EC 1.1.1.-
   13,14-dihydro-15-oxo-lipoxin A4 + NADP+ ⇌ 15-oxo-lipoxin A4 + H+ + NADPH  (cytosol)
   Genes: HSD3B7 or HTATIP2 or RDH10 or CBR4 or CTBP1 or RDH13 or BDH2 or HSD11B1L or WWOX or AKR1C1 or ADH5 or HSD17B11 or HSD17B8 or RDH14
   Evidence: PMID 10837478

11. HMR_1097, EC 1.1.1.141
   15-oxo-lipoxin A4 + H+ + NADH ⇌ lipoxin A4 + NAD+  (cytosol)
   Genes: HPGD

12. HMR_1099, EC 1.1.1.141
   13,14-dihydro-15-oxo-lipoxin A4 + H+ + NADPH ⇌ 13,14-dihydro-lipoxin A4 + NADP+  (cytosol)
   Genes: HPGD

13. HMR_1101, EC 1.1.1.184
   leukotriene B4 + NAD+ → 12-keto-LTB4 + H+ + NADH  (mitochondria)
   Genes: DHRS4 or CBR3
   Evidence: PMID 9862787, 11368003, 9799565

14. HMR_1120, EC 2.5.1.18
   12-keto-LTB4 + GSH ⇌ 12-oxo-c-LTB3  (mitochondria)
   Genes: MGST1 or GSTO2 or GSTP1 or MGST2 or GSTZ1 or GSTM1 or MGST3 or GSTO1 or GSTM4 or GSTA4 or GSTK1 or GSTM2
   Evidence: PMID 8244977

15. HMR_1124, EC 1.1.1.184
   10,11-dihydro-12R-hydroxy-LTC4 + NADP+ ⇌ 12-oxo-c-LTB3 + H+ + NADPH  (mitochondria)
   Genes: DHRS4 or CBR3
   Evidence: PMID 8244977

16. Carbonyl Reductase (NADPH), EC 1.1.1.184
   leukotriene B4 + NADP+ → 12-keto-LTB4 + H+ + NADPH  (mitochondria)
   Genes: DHRS4 or CBR3
   Evidence: PMID 7929234, 1326548

17. HMR_1103, EC 1.1.1.184
   leukotriene B4 + NAD+ → 12-keto-LTB4 + H+ + NADH  (endoplasmic reticulum)
   Genes: DHRS4 or CBR3
   Evidence: PMID 9862787, 11368003, 9799565

18. HMR_1121, EC 2.5.1.18
   12-keto-LTB4 + GSH ⇌ 12-oxo-c-LTB3  (endoplasmic reticulum)
   Genes: MGST1 or GSTO2 or GSTP1 or MGST2 or GSTZ1 or GSTM1 or MGST3 or GSTO1 or GSTM4 or GSTA4 or GSTK1 or GSTM2
   Evidence: PMID 8244977

19. HMR_1105, EC 1.1.1.184
   leukotriene B4 + NADP+ → 12-keto-LTB4 + H+ + NADPH  (peroxisome)
   Genes: DHRS4 or CBR3
   Evidence: PMID 7929234, 1326548

20. HMR_1122, EC 2.5.1.18
   12-keto-LTB4 + GSH ⇌ 12-oxo-c-LTB3  (peroxisome)
   Genes: MGST1 or GSTO2 or GSTP1 or MGST2 or GSTZ1 or GSTM1 or MGST3 or GSTO1 or GSTM4 or GSTA4 or GSTK1 or GSTM2
   Evidence: PMID 8244977

21. HMR_1125, EC 1.1.1.184
   10,11-dihydro-12R-hydroxy-LTC4 + NADP+ ⇌ 12-oxo-c-LTB3 + H+ + NADPH  (peroxisome)
   Genes: DHRS4 or CBR3
   Evidence: PMID 8244977

22. HMR_1230, EC 1.3.1.-
   12-keto-LTB4 + H+ + NADH → 10,11-dihydro-12-oxo-LTB4 + NAD+  (peroxisome)
   Genes: PTGR1
   Evidence: PMID 9862787, 8244977

23. HMR_1233, EC 1.1.1.184
   10,11-dihydro-12-oxo-LTB4 + H+ + NADPH → 10,11-dihydro-LTB4 + NADP+  (peroxisome)
   Genes: DHRS4 or CBR3
   Evidence: PMID 9862787, 8244977

24. HMR_1266, EC 6.2.1.3
   10,11-dihydro-LTB4-CoA + AMP + PPi ⇌ 10,11-dihydro-LTB4 + ATP + CoA  (peroxisome)
   Genes: ACSL4 or ACSL3 or SLC27A2 or ACSL1 or ACSL5
   Evidence: PMID 9784915

25. HMR_1282, EC 1.1.1.184
   10,11-dihydro-12-epi-LTB4 + NADP+ ⇌ 10,11-dihydro-12-oxo-LTB4 + H+ + NADPH  (peroxisome)
   Genes: DHRS4 or CBR3

26. HMR_1106, EC 1.1.1.184
   leukotriene B4 + NAD+ → 12-keto-LTB4 + H+ + NADH  (peroxisome)
   Genes: DHRS4 or CBR3
   Evidence: PMID 9862787, 11368003, 9799565

27. HMR_1116, EC 1.1.1.184
   12-oxo-10,11-dihydro-20-COOH-LTB4 + NADP+ ⇌ 12-oxo-20-carboxy-LTB4 + H+ + NADPH  (cytosol)
   Genes: DHRS4 or CBR3
   Evidence: PMID 8244977, 9862787

28. HMR_1117, EC 1.1.1.184
   12-oxo-10,11-dihydro-20-COOH-LTB4 + NADP+ ⇌ 12-oxo-20-carboxy-LTB4 + H+ + NADPH  (endoplasmic reticulum)
   Genes: DHRS4 or CBR3
   Evidence: PMID 8244977, 9862787

29. Alcohol Dehydrogenase, EC 1.1.1.1
   20-OH-LTB4 + NAD+ ⇌ 20-oxo-LTB4 + H+ + NADH  (cytosol)
   Genes: ADH5
   Evidence: PMID 9862787, 11368003, 9799565

30. HMR_1132, EC 1.2.1.3
   20-COOH-LTB4 + 2 H+ + NADH ⇌ 20-oxo-LTB4 + H2O + NAD+  (cytosol)
   Genes: ALDH3A2 or ALDH2 or ALDH1B1 or ALDH9A1
   Evidence: PMID 9799565, 9862787, 11368003

31. HMR_1130, EC 1.1.1.1
   20-OH-LTB4 + NAD+ ⇌ 20-oxo-LTB4 + H+ + NADH  (mitochondria)
   Genes: ADH5
   Evidence: PMID 9862787, 11368003, 9799565

32. HMR_1133, EC 1.2.1.3
   20-COOH-LTB4 + 2 H+ + NADH ⇌ 20-oxo-LTB4 + H2O + NAD+  (mitochondria)
   Genes: ALDH3A2 or ALDH2 or ALDH1B1 or ALDH9A1
   Evidence: PMID 9799565, 9862787, 11368003

33. HMR_1131, EC 1.1.1.1
   20-OH-LTB4 + NAD+ ⇌ 20-oxo-LTB4 + H+ + NADH  (endoplasmic reticulum)
   Genes: ADH5
   Evidence: PMID 9862787, 11368003, 9799565

34. HMR_1134, EC 1.2.1.3
   20-COOH-LTB4 + 2 H+ + NADH ⇌ 20-oxo-LTB4 + H2O + NAD+  (endoplasmic reticulum)
   Genes: ALDH3A2 or ALDH2 or ALDH1B1 or ALDH9A1
   Evidence: PMID 9799565, 9862787, 11368003

35. HMR_1146, EC 1.1.1.184
   5-oxo-6-trans-LTB4 + H+ + NADPH ⇌ 6-trans-LTB4 + NADP+  (cytosol)
   Genes: DHRS4 or CBR3
   Evidence: PMID 9694844

36. HMR_1147, EC 1.1.1.184
   5-oxo-6-trans-LTB4 + H+ + NADPH ⇌ 6-trans-LTB4 + NADP+  (mitochondria)
   Genes: DHRS4 or CBR3
   Evidence: PMID 9694844

37. HMR_1148, EC 1.1.1.184
   5-oxo-6-trans-LTB4 + H+ + NADPH ⇌ 6-trans-LTB4 + NADP+  (peroxisome)
   Genes: DHRS4 or CBR3
   Evidence: PMID 9694844

38. HMR_1149
   5-oxo-6-trans-LTB4 + H+ + NADPH ⇌ 6,7-dihydro-5-oxo-LTB4 + NADP+  (cytosol)
   Genes: CYP2D6 or CYP3A5 or CYP2E1 or CYP2J2 or CYP1B1 or CYP3A7-CYP3A51P

39. HMR_1153, EC 1.14.14.1
   6,7-dihydro-5-oxo-LTB4 + H+ + NADPH ⇌ 6,7-dihydro-LTB4 + NADP+  (cytosol)
   Genes: CYP2D6 or CYP3A5 or CYP2E1 or CYP2J2 or CYP1B1 or CYP3A7-CYP3A51P
   Evidence: PMID 9694844

40. HMR_1157, EC 6.2.1.3
   5-oxo-12(R)-hydroxy-eicosa-(8E,10E,14Z)-trienoyl-CoA + AMP + PPi ⇌ 6,7-dihydro-5-oxo-LTB4 + ATP + CoA  (cytosol)
   Genes: ACSL4 or ACSL3 or SLC27A2 or ACSL1 or ACSL5
   Evidence: PMID 9784915

41. HMR_1150
   5-oxo-6-trans-LTB4 + H+ + NADPH ⇌ 6,7-dihydro-5-oxo-LTB4 + NADP+  (mitochondria)
   Genes: CYP2D6 or CYP3A5 or CYP2E1 or CYP2J2 or CYP1B1 or CYP3A7-CYP3A51P

42. HMR_1154, EC 1.14.14.1
   6,7-dihydro-5-oxo-LTB4 + H+ + NADPH ⇌ 6,7-dihydro-LTB4 + NADP+  (mitochondria)
   Genes: CYP2D6 or CYP3A5 or CYP2E1 or CYP2J2 or CYP1B1 or CYP3A7-CYP3A51P
   Evidence: PMID 9694844

43. HMR_1158, EC 6.2.1.3
   5-oxo-12(R)-hydroxy-eicosa-(8E,10E,14Z)-trienoyl-CoA + AMP + PPi ⇌ 6,7-dihydro-5-oxo-LTB4 + ATP + CoA  (mitochondria)
   Genes: ACSL4 or ACSL3 or SLC27A2 or ACSL1 or ACSL5
   Evidence: PMID 9784915

44. HMR_1151
   5-oxo-6-trans-LTB4 + H+ + NADPH ⇌ 6,7-dihydro-5-oxo-LTB4 + NADP+  (endoplasmic reticulum)
   Genes: CYP2D6 or CYP3A5 or CYP2E1 or CYP2J2 or CYP1B1 or CYP3A7-CYP3A51P

45. HMR_1155, EC 1.14.14.1
   6,7-dihydro-5-oxo-LTB4 + H+ + NADPH ⇌ 6,7-dihydro-LTB4 + NADP+  (endoplasmic reticulum)
   Genes: CYP2D6 or CYP3A5 or CYP2E1 or CYP2J2 or CYP1B1 or CYP3A7-CYP3A51P
   Evidence: PMID 9694844

46. HMR_1159, EC 6.2.1.3
   5-oxo-12(R)-hydroxy-eicosa-(8E,10E,14Z)-trienoyl-CoA + AMP + PPi ⇌ 6,7-dihydro-5-oxo-LTB4 + ATP + CoA  (endoplasmic reticulum)
   Genes: ACSL4 or ACSL3 or SLC27A2 or ACSL1 or ACSL5
   Evidence: PMID 9784915

47. HMR_1152
   5-oxo-6-trans-LTB4 + H+ + NADPH ⇌ 6,7-dihydro-5-oxo-LTB4 + NADP+  (peroxisome)
   Genes: CYP2D6 or CYP3A5 or CYP2E1 or CYP2J2 or CYP1B1 or CYP3A7-CYP3A51P

48. HMR_1156, EC 1.14.14.1
   6,7-dihydro-5-oxo-LTB4 + H+ + NADPH ⇌ 6,7-dihydro-LTB4 + NADP+  (peroxisome)
   Genes: CYP2D6 or CYP3A5 or CYP2E1 or CYP2J2 or CYP1B1 or CYP3A7-CYP3A51P
   Evidence: PMID 9694844

49. HMR_1160, EC 6.2.1.3
   5-oxo-12(R)-hydroxy-eicosa-(8E,10E,14Z)-trienoyl-CoA + AMP + PPi ⇌ 6,7-dihydro-5-oxo-LTB4 + ATP + CoA  (peroxisome)
   Genes: ACSL4 or ACSL3 or SLC27A2 or ACSL1 or ACSL5
   Evidence: PMID 9784915

50. HMR_1161, EC 1.3.3.6
   5-oxo-12(R)-hydroxy-eicosa-(8E,10E,14Z)-trienoyl-CoA + O2 → 5-oxo-12(R)-hydroxy-eicosa-(2E,8E,10E,14Z)-tetraenoyl-CoA + H2O2  (mitochondria)
   Genes: ACOX3 or ACOX1
   Evidence: PMID 7649996

51. HMR_1163, EC 4.2.1.17
   5-oxo-12(R)-hydroxy-eicosa-(2E,8E,10E,14Z)-tetraenoyl-CoA + H2O → 3(S),12(R)-dihydroxy-5-oxo-eicosa-(8E,10E,14Z)-trienoyl-CoA  (mitochondria)
   Genes: HADHA and EHHADH and ECHS1
   Evidence: PMID 7649996

52. HMR_1165, EC 1.1.1.35, 1.1.1.211
   3(S),12(R)-dihydroxy-5-oxo-eicosa-(8E,10E,14Z)-trienoyl-CoA + NAD+ → 3,5-dioxo-12(R)-hydroxy-eicosa-(8E,10E,14Z)-trienoyl-CoA + H+ + NADH  (mitochondria)
   Genes: HSD17B10 and HADHA and HADH
   Evidence: PMID 7649996

53. HMR_1167, EC 2.3.1.16, 1.1.1.211
   3,5-dioxo-12(R)-hydroxy-eicosa-(8E,10E,14Z)-trienoyl-CoA + CoA → 3-oxo-10(R)-hydroxy-octadeca-(6E,8E,12Z)-trienoyl-CoA + acetyl-CoA  (mitochondria)
   Genes: HADHA and HADHB and ACAA2
   Evidence: PMID 7649996

54. HMR_1170, EC 3.1.2.2
   3-oxo-10(R)-hydroxy-octadeca-(6E,8E,12Z)-trienoyl-CoA + H2O → 3-oxo-10(R)-hydroxy-octadeca-(6E,8E,12Z)-trienoate + CoA + H+  (mitochondria)
   Genes: ACOT7 or ACOT2 or ACOT1
   Evidence: PMID 11673457

55. HMR_1162, EC 1.3.3.6
   5-oxo-12(R)-hydroxy-eicosa-(8E,10E,14Z)-trienoyl-CoA + O2 → 5-oxo-12(R)-hydroxy-eicosa-(2E,8E,10E,14Z)-tetraenoyl-CoA + H2O2  (peroxisome)
   Genes: ACOX3 or ACOX1
   Evidence: PMID 7649996

56. HMR_1164, EC 4.2.1.17
   5-oxo-12(R)-hydroxy-eicosa-(2E,8E,10E,14Z)-tetraenoyl-CoA + H2O → 3(S),12(R)-dihydroxy-5-oxo-eicosa-(8E,10E,14Z)-trienoyl-CoA  (peroxisome)
   Genes: HADHA and EHHADH and ECI1 and ECI2
   Evidence: PMID 7649996

57. HMR_1166, EC 1.1.1.35, 1.1.1.211
   3(S),12(R)-dihydroxy-5-oxo-eicosa-(8E,10E,14Z)-trienoyl-CoA + NAD+ → 3,5-dioxo-12(R)-hydroxy-eicosa-(8E,10E,14Z)-trienoyl-CoA + H+ + NADH  (peroxisome)
   Genes: ACAA1 and EHHADH and HSD17B4
   Evidence: PMID 7649996

58. HMR_1168, EC 2.3.1.16
   3,5-dioxo-12(R)-hydroxy-eicosa-(8E,10E,14Z)-trienoyl-CoA + CoA → 3-oxo-10(R)-hydroxy-octadeca-(6E,8E,12Z)-trienoyl-CoA + acetyl-CoA  (peroxisome)
   Genes: ACAA1 and MYO5B
   Evidence: PMID 7649996

59. HMR_1171, EC 3.1.2.2
   3-oxo-10(R)-hydroxy-octadeca-(6E,8E,12Z)-trienoyl-CoA + H2O → 3-oxo-10(R)-hydroxy-octadeca-(6E,8E,12Z)-trienoate + CoA + H+  (peroxisome)
   Genes: ACOT7 or ACOT2 or ACOT1
   Evidence: PMID 11673457

60. HMR_1190, EC 1.1.1.184
   5-oxo-(6E)-12-epi-LTB4 + H+ + NADPH ⇌ 6-trans-12-epi-LTB4 + NADP+  (cytosol)
   Genes: DHRS4 or CBR3
   Evidence: PMID 9694844

61. HMR_1191, EC 1.1.1.184
   5-oxo-(6E)-12-epi-LTB4 + H+ + NADPH ⇌ 6-trans-12-epi-LTB4 + NADP+  (mitochondria)
   Genes: DHRS4 or CBR3
   Evidence: PMID 9694844

62. HMR_1192, EC 1.1.1.184
   5-oxo-(6E)-12-epi-LTB4 + H+ + NADPH ⇌ 6-trans-12-epi-LTB4 + NADP+  (peroxisome)
   Genes: DHRS4 or CBR3
   Evidence: PMID 9694844

63. HMR_1193, EC 1.14.14.1
   5-oxo-(6E)-12-epi-LTB4 + H+ + NADPH ⇌ 6,7-dihydro-5-oxo-12-epi-LTB4 + NADP+  (cytosol)
   Genes: CYP2D6 or CYP3A5 or CYP2E1 or CYP2J2 or CYP1B1 or CYP3A7-CYP3A51P
   Evidence: PMID 9694844

64. HMR_1200, EC 6.2.1.3
   5-oxo-12(S)-hydroxy-eicosa-(8E,10E,14Z)-trienoyl-CoA + AMP + PPi ⇌ 6,7-dihydro-5-oxo-12-epi-LTB4 + ATP + CoA  (cytosol)
   Genes: ACSL4 or ACSL3 or SLC27A2 or ACSL1 or ACSL5
   Evidence: PMID 9784915

65. HMR_1194, EC 1.14.14.1
   5-oxo-(6E)-12-epi-LTB4 + H+ + NADPH ⇌ 6,7-dihydro-5-oxo-12-epi-LTB4 + NADP+  (mitochondria)
   Genes: CYP2D6 or CYP3A5 or CYP2E1 or CYP2J2 or CYP1B1 or CYP3A7-CYP3A51P
   Evidence: PMID 9694844

66. HMR_1201, EC 6.2.1.3
   5-oxo-12(S)-hydroxy-eicosa-(8E,10E,14Z)-trienoyl-CoA + AMP + PPi ⇌ 6,7-dihydro-5-oxo-12-epi-LTB4 + ATP + CoA  (mitochondria)
   Genes: ACSL4 or ACSL3 or SLC27A2 or ACSL1 or ACSL5
   Evidence: PMID 9784915

67. HMR_1195, EC 1.14.14.1
   5-oxo-(6E)-12-epi-LTB4 + H+ + NADPH ⇌ 6,7-dihydro-5-oxo-12-epi-LTB4 + NADP+  (endoplasmic reticulum)
   Genes: CYP2D6 or CYP3A5 or CYP2E1 or CYP2J2 or CYP1B1 or CYP3A7-CYP3A51P
   Evidence: PMID 9694844

68. HMR_1202, EC 6.2.1.3
   5-oxo-12(S)-hydroxy-eicosa-(8E,10E,14Z)-trienoyl-CoA + AMP + PPi ⇌ 6,7-dihydro-5-oxo-12-epi-LTB4 + ATP + CoA  (endoplasmic reticulum)
   Genes: ACSL4 or ACSL3 or SLC27A2 or ACSL1 or ACSL5
   Evidence: PMID 9784915

69. HMR_1196, EC 1.14.14.1
   5-oxo-(6E)-12-epi-LTB4 + H+ + NADPH ⇌ 6,7-dihydro-5-oxo-12-epi-LTB4 + NADP+  (peroxisome)
   Genes: CYP2D6 or CYP3A5 or CYP2E1 or CYP2J2 or CYP1B1 or CYP3A7-CYP3A51P
   Evidence: PMID 9694844

70. HMR_1203, EC 6.2.1.3
   5-oxo-12(S)-hydroxy-eicosa-(8E,10E,14Z)-trienoyl-CoA + AMP + PPi ⇌ 6,7-dihydro-5-oxo-12-epi-LTB4 + ATP + CoA  (peroxisome)
   Genes: ACSL4 or ACSL3 or SLC27A2 or ACSL1 or ACSL5
   Evidence: PMID 9784915

71. HMR_1204, EC 1.3.3.6
   5-oxo-12(S)-hydroxy-eicosa-(8E,10E,14Z)-trienoyl-CoA + O2 → 5-oxo-12(S)-hydroxy-eicosa-(2E,8E,10E,14Z)-tetraenoyl-CoA + H2O2  (mitochondria)
   Genes: ACOX3 or ACOX1
   Evidence: PMID 7649996

72. HMR_1206, EC 4.2.1.17
   5-oxo-12(S)-hydroxy-eicosa-(2E,8E,10E,14Z)-tetraenoyl-CoA + H2O → 3(S),12(S)-dihydroxy-5-oxo-eicosa-(8E,10E,14Z)-trienoyl-CoA  (mitochondria)
   Genes: HADHA and EHHADH and ECHS1
   Evidence: PMID 7649996

73. HMR_1208, EC 1.1.1.35, 1.1.1.211
   3(S),12(S)-dihydroxy-5-oxo-eicosa-(8E,10E,14Z)-trienoyl-CoA + NAD+ → 3,5-dioxo-12(S)-hydroxy-eicosa-(8E,10E,14Z)-trienoyl-CoA + H+ + NADH  (mitochondria)
   Genes: HSD17B10 and HADHA and HADH
   Evidence: PMID 7649996

74. HMR_1210, EC 2.3.1.16, 1.1.1.211
   3,5-dioxo-12(S)-hydroxy-eicosa-(8E,10E,14Z)-trienoyl-CoA + CoA → 3-oxo-10(S)-hydroxy-octadeca-(6E,8E,12Z)-trienoyl-CoA + acetyl-CoA  (mitochondria)
   Genes: HADHA and HADHB and ACAA2
   Evidence: PMID 7649996

75. HMR_1212, EC 3.1.2.2
   3-oxo-10(S)-hydroxy-octadeca-(6E,8E,12Z)-trienoyl-CoA + H2O → 3-oxo-10(S)-hydroxy-octadeca-(6E,8E,12Z)-trienoate + CoA + H+  (mitochondria)
   Genes: ACOT7 or ACOT2 or ACOT1
   Evidence: PMID 11673457

76. HMR_1205, EC 1.3.3.6
   5-oxo-12(S)-hydroxy-eicosa-(8E,10E,14Z)-trienoyl-CoA + O2 → 5-oxo-12(S)-hydroxy-eicosa-(2E,8E,10E,14Z)-tetraenoyl-CoA + H2O2  (peroxisome)
   Genes: ACOX3 or ACOX1
   Evidence: PMID 7649996

77. HMR_1207, EC 4.2.1.17
   5-oxo-12(S)-hydroxy-eicosa-(2E,8E,10E,14Z)-tetraenoyl-CoA + H2O → 3(S),12(S)-dihydroxy-5-oxo-eicosa-(8E,10E,14Z)-trienoyl-CoA  (peroxisome)
   Genes: HADHA and EHHADH and ECI1 and ECI2
   Evidence: PMID 7649996

78. HMR_1209, EC 1.1.1.35, 1.1.1.211
   3(S),12(S)-dihydroxy-5-oxo-eicosa-(8E,10E,14Z)-trienoyl-CoA + NAD+ → 3,5-dioxo-12(S)-hydroxy-eicosa-(8E,10E,14Z)-trienoyl-CoA + H+ + NADH  (peroxisome)
   Genes: ACAA1 and EHHADH and HSD17B4
   Evidence: PMID 7649996

79. HMR_1211, EC 2.3.1.16
   3,5-dioxo-12(S)-hydroxy-eicosa-(8E,10E,14Z)-trienoyl-CoA + CoA → 3-oxo-10(S)-hydroxy-octadeca-(6E,8E,12Z)-trienoyl-CoA + acetyl-CoA  (peroxisome)
   Genes: ACAA1 and MYO5B
   Evidence: PMID 7649996

80. HMR_1213, EC 3.1.2.2
   3-oxo-10(S)-hydroxy-octadeca-(6E,8E,12Z)-trienoyl-CoA + H2O → 3-oxo-10(S)-hydroxy-octadeca-(6E,8E,12Z)-trienoate + CoA + H+  (peroxisome)
   Genes: ACOT7 or ACOT2 or ACOT1
   Evidence: PMID 11673457

81. HMR_1236, EC 1.14.13.30
   20-OH-10,11-dihydro-LTB4 + H+ + NADPH + O2 → 10,11-dihydro-20-dihydroxy-LTB4 + H2O + NADP+  (cytosol)
   Genes: CYP4F11
   Evidence: PMID 9862787, 8244977

82. HMR_1238, EC 1.14.13.30
   10,11-dihydro-20-dihydroxy-LTB4 + H+ + NADPH + O2 → 10,11-dihydro-20-trihydroxy-LTB4 + H2O + NADP+  (cytosol)
   Genes: CYP4F11
   Evidence: PMID 9862787, 8244977

83. HMR_1241
   10,11-dihydro-20-trihydroxy-LTB4 ⇌ 20-COOH-10,11-dihydro-LTB4 + H+ + H2O  (cytosol)

84. HMR_1244, EC 1.1.1.184
   20-COOH-10,11-dihydro-LTB4 + NADP+ → 20-COOH-LTB4 + H+ + NADPH  (cytosol)
   Genes: DHRS4 or CBR3
   Evidence: PMID 9862787, 8847485

85. HMR_1248, EC 6.2.1.3
   20-COOH-LTB4 + ATP + CoA ⇌ 20-CoA-20-oxo-LTB4 + AMP + PPi  (cytosol)
   Genes: ACSL4 or ACSL3 or SLC27A2 or ACSL1 or ACSL5
   Evidence: PMID 9784915

86. HMR_1245, EC 1.1.1.184
   20-COOH-10,11-dihydro-LTB4 + NADP+ → 20-COOH-LTB4 + H+ + NADPH  (mitochondria)
   Genes: DHRS4 or CBR3
   Evidence: PMID 9862787, 8847485

87. HMR_1249, EC 6.2.1.3
   20-COOH-LTB4 + ATP + CoA ⇌ 20-CoA-20-oxo-LTB4 + AMP + PPi  (mitochondria)
   Genes: ACSL4 or ACSL3 or SLC27A2 or ACSL1 or ACSL5
   Evidence: PMID 9784915

88. HMR_1253, EC 1.3.3.6
   20-CoA-20-oxo-LTB4 + O2 → (18E)-20-oxo-20-CoA-LTB4 + H2O2  (mitochondria)
   Genes: ACOX3 or ACOX1
   Evidence: PMID 12054595

89. HMR_1255, EC 4.2.1.17
   (18E)-20-oxo-20-CoA-LTB4 + H2O → 20-CoA-20-oxo-18r-hydroxy-LTB4  (mitochondria)
   Genes: HADHA and EHHADH and ECHS1
   Evidence: PMID 12054595

90. HMR_1257, EC 1.1.1.35, 1.1.1.211
   20-CoA-20-oxo-18r-hydroxy-LTB4 + NAD+ → 18,20-dioxo-20-CoA-LTB4 + H+ + NADH  (mitochondria)
   Genes: HSD17B10 and HADHA and HADH
   Evidence: PMID 12054595

91. HMR_1259, EC 2.3.1.16, 1.1.1.211
   18,20-dioxo-20-CoA-LTB4 + CoA → 18-CoA-18-oxo-dinor-LTB4 + acetyl-CoA  (mitochondria)
   Genes: HADHA and HADHB and ACAA2
   Evidence: PMID 12054595

92. HMR_1261, EC 3.1.2.2
   18-CoA-18-oxo-dinor-LTB4 + H2O → CoA + H+ + omega-carboxy-trinor-LTB4  (mitochondria)
   Genes: ACOT7 or ACOT2 or ACOT1
   Evidence: PMID 11673457

93. HMR_1246, EC 1.1.1.184
   20-COOH-10,11-dihydro-LTB4 + NADP+ → 20-COOH-LTB4 + H+ + NADPH  (peroxisome)
   Genes: DHRS4 or CBR3
   Evidence: PMID 9862787, 8847485

94. HMR_1251, EC 6.2.1.3
   20-COOH-LTB4 + ATP + CoA ⇌ 20-CoA-20-oxo-LTB4 + AMP + PPi  (peroxisome)
   Genes: ACSL4 or ACSL3 or SLC27A2 or ACSL1 or ACSL5
   Evidence: PMID 9784915

95. HMR_1254, EC 1.3.3.6
   20-CoA-20-oxo-LTB4 + O2 → (18E)-20-oxo-20-CoA-LTB4 + H2O2  (peroxisome)
   Genes: ACOX3 or ACOX1
   Evidence: PMID 12054595

96. HMR_1256, EC 4.2.1.17
   (18E)-20-oxo-20-CoA-LTB4 + H2O → 20-CoA-20-oxo-18r-hydroxy-LTB4  (peroxisome)
   Genes: HADHA and EHHADH and ECI1 and ECI2
   Evidence: PMID 12054595

97. HMR_1258, EC 1.1.1.35, 1.1.1.211
   20-CoA-20-oxo-18r-hydroxy-LTB4 + NAD+ → 18,20-dioxo-20-CoA-LTB4 + H+ + NADH  (peroxisome)
   Genes: ACAA1 and EHHADH and HSD17B4
   Evidence: PMID 12054595

98. HMR_1260, EC 2.3.1.16
   18,20-dioxo-20-CoA-LTB4 + CoA → 18-CoA-18-oxo-dinor-LTB4 + acetyl-CoA  (peroxisome)
   Genes: ACAA1 and MYO5B
   Evidence: PMID 12054595

99. HMR_1262, EC 3.1.2.2
   18-CoA-18-oxo-dinor-LTB4 + H2O → CoA + H+ + omega-carboxy-trinor-LTB4  (peroxisome)
   Genes: ACOT7 or ACOT2 or ACOT1
   Evidence: PMID 11673457

100. HMR_1250, EC 6.2.1.3
   20-COOH-LTB4 + ATP + CoA ⇌ 20-CoA-20-oxo-LTB4 + AMP + PPi  (endoplasmic reticulum)
   Genes: ACSL4 or ACSL3 or SLC27A2 or ACSL1 or ACSL5
   Evidence: PMID 9784915

101. HMR_1263, EC 6.2.1.3
   10,11-dihydro-LTB4-CoA + AMP + PPi ⇌ 10,11-dihydro-LTB4 + ATP + CoA  (cytosol)
   Genes: ACSL4 or ACSL3 or SLC27A2 or ACSL1 or ACSL5
   Evidence: PMID 9784915

102. HMR_1264, EC 6.2.1.3
   10,11-dihydro-LTB4-CoA + AMP + PPi ⇌ 10,11-dihydro-LTB4 + ATP + CoA  (mitochondria)
   Genes: ACSL4 or ACSL3 or SLC27A2 or ACSL1 or ACSL5
   Evidence: PMID 9784915

103. HMR_1265, EC 6.2.1.3
   10,11-dihydro-LTB4-CoA + AMP + PPi ⇌ 10,11-dihydro-LTB4 + ATP + CoA  (endoplasmic reticulum)
   Genes: ACSL4 or ACSL3 or SLC27A2 or ACSL1 or ACSL5
   Evidence: PMID 9784915

104. HMR_1270, EC 1.3.3.6
   10,11-dihydro-LTB4-CoA + O2 → 5(S),12(R)-dihydroxy-eicosa-2,8-trans-6,14-cis-tetraenoyl-CoA + H2O2  (mitochondria)
   Genes: ACOX3 or ACOX1
   Evidence: PMID 11368003, 9862787

105. HMR_1272, EC 4.2.1.17
   5(S),12(R)-dihydroxy-eicosa-2,8-trans-6,14-cis-tetraenoyl-CoA + H2O → 3(S),5(S),12(R)-trihydroxy-eicosa-8-trans-6,14-cis-trienoyl-CoA  (mitochondria)
   Genes: HADHA and EHHADH and ECHS1
   Evidence: PMID 11368003, 9862787

106. HMR_1274, EC 1.1.1.35, 1.1.1.211
   3(S),5(S),12(R)-trihydroxy-eicosa-8-trans-6,14-cis-trienoyl-CoA + NAD+ → 3-oxo-5(S),12(R)-dihydroxy-eicosa-8-trans-6,14-cis-trienoyl-CoA + H+ + NADH  (mitochondria)
   Genes: HSD17B10 and HADHA and HADH
   Evidence: PMID 11368003, 9862787

107. HMR_1276, EC 2.3.1.16, 1.1.1.211
   3-oxo-5(S),12(R)-dihydroxy-eicosa-8-trans-6,14-cis-trienoyl-CoA + CoA → 3(S),10(R)-OH-octadeca-6-trans-4,12-cis-trienoyl-CoA + acetyl-CoA  (mitochondria)
   Genes: HADHA and HADHB and ACAA2
   Evidence: PMID 9862787, 11368003

108. HMR_1278, EC 3.1.2.2
   3(S),10(R)-OH-octadeca-6-trans-4,12-cis-trienoyl-CoA + H2O → 3(S),10(R)-OH-octadeca-6-trans-4,12-cis-trienoate + CoA + H+  (mitochondria)
   Genes: ACOT7 or ACOT2 or ACOT1
   Evidence: PMID 11673457

109. HMR_1271, EC 1.3.3.6
   10,11-dihydro-LTB4-CoA + O2 → 5(S),12(R)-dihydroxy-eicosa-2,8-trans-6,14-cis-tetraenoyl-CoA + H2O2  (peroxisome)
   Genes: ACOX3 or ACOX1
   Evidence: PMID 11368003, 9862787

110. HMR_1273, EC 4.2.1.17
   5(S),12(R)-dihydroxy-eicosa-2,8-trans-6,14-cis-tetraenoyl-CoA + H2O → 3(S),5(S),12(R)-trihydroxy-eicosa-8-trans-6,14-cis-trienoyl-CoA  (peroxisome)
   Genes: HADHA and EHHADH and ECI1 and ECI2
   Evidence: PMID 11368003, 9862787

111. HMR_1275, EC 1.1.1.35, 1.1.1.211
   3(S),5(S),12(R)-trihydroxy-eicosa-8-trans-6,14-cis-trienoyl-CoA + NAD+ → 3-oxo-5(S),12(R)-dihydroxy-eicosa-8-trans-6,14-cis-trienoyl-CoA + H+ + NADH  (peroxisome)
   Genes: ACAA1 and EHHADH and HSD17B4
   Evidence: PMID 11368003, 9862787

112. HMR_1277, EC 2.3.1.16
   3-oxo-5(S),12(R)-dihydroxy-eicosa-8-trans-6,14-cis-trienoyl-CoA + CoA → 3(S),10(R)-OH-octadeca-6-trans-4,12-cis-trienoyl-CoA + acetyl-CoA  (peroxisome)
   Genes: ACAA1 and MYO5B
   Evidence: PMID 9862787, 11368003

113. HMR_1279, EC 3.1.2.2
   3(S),10(R)-OH-octadeca-6-trans-4,12-cis-trienoyl-CoA + H2O → 3(S),10(R)-OH-octadeca-6-trans-4,12-cis-trienoate + CoA + H+  (peroxisome)
   Genes: ACOT7 or ACOT2 or ACOT1
   Evidence: PMID 11673457

114. Carbonyl Reductase (NADPH), EC 1.1.1.184
   10,11-dihydro-12-epi-LTB4 + NADP+ ⇌ 10,11-dihydro-12-oxo-LTB4 + H+ + NADPH  (cytosol)
   Genes: DHRS4 or CBR3

115. HMR_1231, EC 1.1.1.184
   10,11-dihydro-12-oxo-LTB4 + H+ + NADPH → 10,11-dihydro-LTB4 + NADP+  (cytosol)
   Genes: DHRS4 or CBR3
   Evidence: PMID 9862787, 8244977

116. HMR_1281, EC 1.1.1.184
   10,11-dihydro-12-epi-LTB4 + NADP+ ⇌ 10,11-dihydro-12-oxo-LTB4 + H+ + NADPH  (mitochondria)
   Genes: DHRS4 or CBR3

117. HMR_1232, EC 1.1.1.184
   10,11-dihydro-12-oxo-LTB4 + H+ + NADPH → 10,11-dihydro-LTB4 + NADP+  (mitochondria)
   Genes: DHRS4 or CBR3
   Evidence: PMID 9862787, 8244977

118. HMR_1287, EC 1.14.13.34
   H+ + leukotriene E4 + NADPH + O2 → 20-hydroxy-LTE4 + H2O + NADP+  (peroxisome)
   Evidence: PMID 12054595

119. HMR_1288, EC 1.1.1.1
   20-hydroxy-LTE4 + NAD+ → 20-oxo-LTE4 + H+ + NADH  (peroxisome)
   Genes: ADH5
   Evidence: PMID 12054595

120. HMR_1289, EC 1.2.1.3
   20-oxo-LTE4 + H2O + NAD+ → 20-COOH-LTE4 + 2 H+ + NADH  (peroxisome)
   Genes: ALDH3A2 or ALDH2 or ALDH1B1 or ALDH9A1
   Evidence: PMID 12054595

121. HMR_1290, EC 6.2.1.3
   20-COOH-LTE4-CoA + AMP + PPi ⇌ 20-COOH-LTE4 + ATP + CoA  (peroxisome)
   Genes: ACSL4 or ACSL3 or SLC27A2 or ACSL1 or ACSL5
   Evidence: PMID 9784915

122. HMR_1291, EC 1.3.3.6
   20-COOH-LTE4-CoA + O2 → (18E)-20-oxo-20-CoA-LTE4 + H2O2  (peroxisome)
   Genes: ACOX3 or ACOX1
   Evidence: PMID 12054595

123. HMR_1292, EC 4.2.1.17
   (18E)-20-oxo-20-CoA-LTE4 + H2O → 18(R)-hydroxy-20-oxo-20-CoA-LTE4  (peroxisome)
   Genes: HADHA and EHHADH and ECI1 and ECI2
   Evidence: PMID 12054595

124. HMR_1293, EC 1.1.1.35, 1.1.1.211
   18(R)-hydroxy-20-oxo-20-CoA-LTE4 + NAD+ → 20-COOH-18-oxo-LTE4-CoA + H+ + NADH  (peroxisome)
   Genes: ACAA1 and EHHADH and HSD17B4
   Evidence: PMID 12054595

125. HMR_1294, EC 2.3.1.16
   20-COOH-18-oxo-LTE4-CoA + CoA → acetyl-CoA + omega-COOH-dinor-LTE4-CoA  (peroxisome)
   Genes: ACAA1 and MYO5B
   Evidence: PMID 12054595

126. HMR_1295, EC 3.1.2.2
   18-COOH-LTE4 + CoA + H+ ⇌ H2O + omega-COOH-dinor-LTE4-CoA  (peroxisome)
   Genes: ACOT7 or ACOT2 or ACOT1
   Evidence: PMID 11673457

127. HMR_1296, EC 1.3.3.6
   O2 + omega-COOH-dinor-LTE4-CoA → 18-COOH-(16E)-dinor-LTE5-CoA + 7 H+  (peroxisome)
   Genes: ACOX3 or ACOX1
   Evidence: PMID 12054595

128. HMR_1297, EC 1.3.1.34
   18-COOH-(15E)-dinor-LTE4-CoA + NADP+ ⇌ 18-COOH-(16E)-dinor-LTE5-CoA + H+ + NADPH  (peroxisome)
   Genes: DECR1 or DECR2
   Evidence: PMID 12054595

129. HMR_1298, EC 5.3.3.8
   16e-18-oxo-18-CoA-dinor-LTE4 ⇌ 18-COOH-(15E)-dinor-LTE4-CoA  (peroxisome)
   Genes: HADHA and EHHADH and ECI1 and ECI2
   Evidence: PMID 12054595

130. HMR_1299, EC 4.2.1.17
   16e-18-oxo-18-CoA-dinor-LTE4 + H2O → 16(S)-hydroxy-18-oxo-18-CoA-LTE4  (peroxisome)
   Genes: HADHA and EHHADH and ECI1 and ECI2
   Evidence: PMID 12054595

131. HMR_1300, EC 1.1.1.35, 1.1.1.211
   16(S)-hydroxy-18-oxo-18-CoA-LTE4 + NAD+ → 16,18-oxo-18-CoA-dinor-LTE4 + H+ + NADH  (peroxisome)
   Genes: ACAA1 and EHHADH and HSD17B4
   Evidence: PMID 12054595

132. HMR_1301, EC 2.3.1.16
   16e-18-oxo-18-CoA-dinor-LTE4 + CoA → acetyl-CoA + 5 H+ + omega-COOH-tetranor-LTE3-CoA  (peroxisome)
   Genes: ACAA1 and MYO5B

133. HMR_1303, EC 1.3.3.6
   5 H+ + O2 + omega-COOH-tetranor-LTE3-CoA → (13E)-tetranor-16-oxo-16-CoA-LTE4 + H2O2  (peroxisome)
   Genes: ACOX3 or ACOX1

134. HMR_1304, EC 3.1.2.2
   (13E)-tetranor-16-oxo-16-CoA-LTE4 + H2O → (13E)-tetranor-16-carboxy-LTE4 + CoA + H+  (peroxisome)
   Genes: ACOT7 or ACOT2 or ACOT1
   Evidence: PMID 11673457

Genes: LTA4H, RNPEP, LTC4S, GGT1, GGT7, ZDHHC6, HHAT, NAT14, SH3GLB1, ZDHHC8, NAA10, PORCN, PLA2G15, ZDHHC2, YKT6, NAT9, NAA40, LPCAT3, NAA50, NAA60, LPGAT1, MBOAT7, NAT10, ZDHHC4, ESCO1, MBOAT2, LIPT1, LPCAT1, ZDHHC7, ZDHHC5, ZDHHC12, ZDHHC3, ZDHHC16, ESCO2, MBOAT1, LCLAT1, NAA20, ZDHHC24, ZDHHC14, ZDHHC21, LPCAT4, ZDHHC13, ZDHHC20, ZDHHC23, ZDHHC17, ZDHHC9, ZDHHC11, ZDHHC18, NAA80, HPGD, HSD3B7, HTATIP2, RDH10, CBR4, CTBP1, RDH13, BDH2, HSD11B1L, WWOX, AKR1C1, ADH5, HSD17B11, HSD17B8, RDH14, DHRS4, CBR3, MGST1, GSTO2, GSTP1, MGST2, GSTZ1, GSTM1, MGST3, GSTO1, GSTM4, GSTA4, GSTK1, GSTM2, ALDH3A2, ALDH2, ALDH1B1, ALDH9A1, CYP2D6, CYP3A5, CYP2E1, CYP2J2, CYP1B1, CYP3A7-CYP3A51P, ACSL4, ACSL3, SLC27A2, ACSL1, ACSL5, ACOX3, ACOX1, HADHA, EHHADH, ECHS1, ECI1, ECI2, HSD17B10, HADH, ACAA1, HSD17B4, HADHB, ACAA2, MYO5B, ACOT7, ACOT2, ACOT1, PTGR1, CYP4F11, DECR1, DECR2, GGTLC3

Subsystem: Leukotriene metabolism